700097 (SBRG/Pseudomonas_putida_GEMs): Glutathione metabolism
Organism: an organism or community that the file does not name
3 reactions and 7 genes.
The model file names no subsystems; reactions are grouped by the subsystem or pathway that their identifiers have in BiGG, VMH, KEGG or MetaCyc, so a group may be only a fragment of its pathway.

reaction | equation | compartment | EC | gene rule | PMID
5 Oxoproline amidohydrolase ATP hydrolysing ir | 5-Oxoproline + ATP + 2 H2O → ADP + L-Glutamate + H+ + Phosphate | cytosol | 3.5.2.9 | oplA [PP_3515] and oplB [PP_3514] | -
glutathione peridoxase | 2 Reduced glutathione + Hydrogen peroxide → Oxidized glutathione + 2 H2O | cytosol | 1.11.1.9 | PP_1874 or PP_1686 or PP_0777 | -
Glutathione-disulfide reductase | Oxidized glutathione + H+ + NADH → 2 Reduced glutathione + NAD+ | cytosol | 1.8.1.7 | 12633_00452 or 12633_04798 | -